One subsystem of 450.90 (emmamglass/PATHGENN), a genome-scale metabolic model of Legionella longbeachae: 5 reactions and 9 genes.
The model file names no subsystems; reactions are grouped by the subsystem or pathway that their identifiers have in BiGG, VMH, KEGG or MetaCyc, so a group may be only a fragment of its pathway.
Identifiers like llo:LLO_1816 are KEGG genes, often of other species, which seem to stand in for this genome's matching genes.

- trans-2-Methyl-5-isopropylhexa-2,5-dienoyl-CoA + H2O ⇌ 3-Hydroxy-2,6-dimethyl-5-methylene-heptanoyl-CoA in the cytosol. trans-2-Methyl-5-isopropylhexa-2,5-dienoyl-CoA hydro-lyase (EC 4.2.1.17), encoded by llo:LLO_1816 or lsh:CAB17_08795.
- cis-2-Methyl-5-isopropylhexa-2,5-dienoyl-CoA + H2O ⇌ 3-Hydroxy-2,6-dimethyl-5-methylene-heptanoyl-CoA in the cytosol. cis-2-Methyl-5-isopropylhexa-2,5-dienoyl-CoA hydro-lyase (EC 4.2.1.17), encoded by llo:LLO_1816 or lsh:CAB17_08795.
- (4S,7R)-4-Isopropenyl-7-methyl-2-oxo-oxepanone + H2O → (3S)-6-Hydroxy-3-isopropenyl-heptanoate + H+ in the cytosol. 4-isopropenyl-7-methyloxepan-2-one lactonohydrolase (EC 3.1.1.83), encoded by palg:HFP57_06675 or bbm:BN115_2009 or kphy:AOZ06_24390 or lmoi:VV02_08280.
- Perillyl alcohol + NAD ⇌ Perillaldehyde + NADH + H+ in the cytosol. Perillyl-alcohol:NAD+ oxidoreductase (EC 1.1.1.144), encoded by ag:AAC25032.
- Perillaldehyde + H2O + NAD ⇌ Perillic acid + NADH + 2 H+ in the cytosol. Aldehyde:NAD+ oxidoreductase (EC 1.2.1.3), encoded by llo:LLO_2332 or llo:LLO_2488.

Genes: llo:LLO_1816, lsh:CAB17_08795, palg:HFP57_06675, bbm:BN115_2009, kphy:AOZ06_24390, lmoi:VV02_08280, llo:LLO_2332, llo:LLO_2488, ag:AAC25032

Subsystem: Limonene and pinene degradation